One subsystem of Path2Models BMID000000140747, a genome-scale metabolic model of Geobacter lovleyi (strain ATCC BAA-1151 / DSM 17278 / SZ): 4 reactions and 6 genes.
The model assigns no subsystems; reactions are grouped by the KEGG pathway of their KEGG reaction, so a group may be only a fragment of its pathway. Arrows are two-way because the pipeline did not curate directions.

1. L-Phenylalanine:2-oxoglutarate aminotransferase, EC 2.6.1.1, 2.6.1.24, 2.6.1.42, 2.6.1.5, 2.6.1.57, 2.6.1.58, 2.6.1.60, 2.6.1.7, 2.6.1.9
   2-oxoglutarate + L-phenylalanine <=> keto-phenylpyruvate + L-glutamate  (intracellular)
   Genes: Glov_0823 or Glov_2405 or Glov_1768 or Glov_2600 or MetaCyc_GH32_2639_MONOMER
   KEGG R00694

2. L-phenylalanine:pyruvate aminotransferase, EC 2.6.1.58
   pyruvate + L-phenylalanine <=> keto-phenylpyruvate + L-alanine zwitterion  (intracellular)
   Genes: Glov_0823 or Glov_1768 or Glov_2405 or Glov_2600
   KEGG R00692

3. L-Lysine:NAD+ 6-oxidoreductase (deaminating), EC 1.4.1.18
   H2O + L-lysinium(1+) + NAD(+) <=> H(+) + NADH(2-) + NH4(+) + allysine zwitterion  (intracellular)
   Genes: MetaCyc_GH32_1701_MONOMER
   KEGG R00446

4. (S)-2-Amino-6-oxohexanoate hydro-lyase (spontaneous), EC 1.4.1.18
   H(+) + H2O + L-1-piperideine-6-carboxylate <=> allysine zwitterion  (intracellular)
   KEGG R02317

Subsystem: Tropane, piperidine and pyridine alkaloid biosynthesis